Nicotinate and nicotinamide metabolism in Mycobacterium tuberculosis H37Rv
Subsystem of Path2Models BMID000000140663, a genome-scale metabolic model of Mycobacterium tuberculosis H37Rv. It holds 18 reactions and 16 genes.
The model assigns no subsystems; reactions are grouped by the KEGG pathway of their KEGG reaction, so a group may be only a fragment of its pathway. Arrows are two-way because the pipeline did not curate directions.

1. L-aspartate:oxygen oxidoreductase, EC 1.4.3.16
   H(+) + hydrogen peroxide + Iminoaspartate <-> dioxygen + L-aspartate(1-)  (intracellular)
   Genes: nadB
   KEGG R00481

2. L-aspartate:NADP+ oxidoreductase (deaminating), EC 1.4.1.21
   H(+) + H(+) + Iminoaspartate + NADPH <-> L-aspartate(1-) + NADP(+)  (intracellular)
   Genes: nadB
   KEGG R07407

3. L-aspartate:NAD+ oxidoreductase (deaminating), EC 1.4.1.21
   H(+) + H(+) + NADH(2-) + Iminoaspartate <-> L-aspartate(1-) + NAD(+)  (intracellular)
   Genes: nadB
   KEGG R07410

4. Deamido-NAD+:L-glutamine amido-ligase (AMP-forming), EC 6.3.1.5, 6.3.5.1
   H2O + ATP + deamido-NAD(2-) + L-glutamine zwitterion <-> H(+) + diphosphate(3-) + AMP + NAD(+) + L-glutamate  (intracellular)
   Genes: nadE
   KEGG R00257

5. NAD+ phosphohydrolase, EC 3.6.1.22, 3.6.1.9, 6.5.1.2
   H2O + NAD(+) <-> 2 H(+) + AMP + beta-nicotinamide D-ribonucleotide  (intracellular)
   Genes: nudC
   KEGG R00103

6. ATP:nicotinamide-nucleotide adenylyltransferase, EC 2.7.7.1, 2.7.7.18
   H(+) + ATP + beta-nicotinamide D-ribonucleotide <-> diphosphate(3-) + NAD(+)  (intracellular)
   Genes: nadD
   KEGG R00137

7. ATP:NAD+ 2'-phosphotransferase, EC 2.7.1.23
   H(+) + NADP(+) + ADP <-> ATP + NAD(+)  (intracellular)
   Genes: ppnK or pntAa or pntAb or pntB or sthA
   KEGG R00104

8. NADPH:NAD+ oxidoreductase, EC 1.6.1.1, 1.6.1.2
   NADPH + NAD(+) <-> NADH(2-) + NADP(+)  (intracellular)
   Genes: sthA or pntAa or pntAb or pntB or ppnK
   KEGG R00112

9. deamido-NAD+:ammonia ligase (AMP-forming), EC 6.3.1.5, 6.3.5.1
   H(+) + diphosphate(3-) + AMP + NAD(+) <-> NH4(+) + ATP + deamido-NAD(2-)  (intracellular)
   Genes: nadE
   KEGG R00189

10. Deamino-NAD+ nucleotidohydrolase, EC 3.6.1.22, 3.6.1.9
   H2O + deamido-NAD(2-) <-> 2 H(+) + AMP + nicotinate beta-D-ribonucleotide  (intracellular)
   Genes: nudC
   KEGG R03004

11. Nicotinate-nucleotide:pyrophosphate phosphoribosyltransferase (carboxylating), EC 2.4.2.19
   2 H(+) + 5-phosphoribosyl diphosphate + quinolinate(2-) <-> diphosphate(3-) + CO(2) + nicotinate beta-D-ribonucleotide  (intracellular)
   Genes: nadC
   KEGG R03348

12. ATP:nicotinamide-nucleotide adenylyltransferase, EC 2.7.7.1, 2.7.7.18
   H(+) + nicotinate beta-D-ribonucleotide + ATP <-> diphosphate(3-) + deamido-NAD(2-)  (intracellular)
   Genes: nadD
   KEGG R03005

13. Nicotinate D-ribonucleotide:diphosphate phosphoribosyltransferase, EC 2.4.2.11
   H(+) + nicotinate + 5-phosphoribosyl diphosphate <-> diphosphate(3-) + nicotinate beta-D-ribonucleotide  (intracellular)
   Genes: pncB2 or pncB1
   KEGG R01724

14. Nicotinamide amidohydrolase, EC 3.5.1.19
   H2O + nicotinamide <-> NH4(+) + nicotinate  (intracellular)
   Genes: pncA
   KEGG R01268

15. Nicotinate D-ribonucleoside:orthophosphate ribosyltransferase, EC 2.4.2.1
   H(+) + nicotinate + alpha-D-ribose 1-phosphate(2-) <-> beta-D-ribosylnicotinate + phosphate  (intracellular)
   Genes: deoD
   KEGG R02295

16. glycerone phosphate:iminosuccinate alkyltransferase (cyclizing), EC 2.5.1.72
   Iminoaspartate + glycerone phosphate <-> 2 H2O + quinolinate(2-) + phosphate  (intracellular)
   Genes: nadA
   KEGG R04292

17. N-ribosylnicotinamide ribohydrolase, EC 3.2.2.1, 3.2.2.3
   H(+) + nicotinamide + beta-D-ribose <-> beta-nicotinamide D-riboside + H2O  (intracellular)
   Genes: iunH
   KEGG R01273

18. N-Ribosylnicotinamide:orthophosphate ribosyltransferase, EC 2.4.2.1
   H(+) + nicotinamide + alpha-D-ribose 1-phosphate(2-) <-> beta-nicotinamide D-riboside + phosphate  (intracellular)
   Genes: deoD
   KEGG R02294